Pathway: Fatty acid metabolism - Acidovorax radicis
KEGG pathway arad01212
Organism: Acidovorax radicis (Prokaryotes > Bacteria > Betaproteobacteria > Acidovorax)
The steps and any description are KEGG's general ones. This genome's genes are matched to them by orthology.
Class: Pathway map

[Fatty acid biosynthesis, elongation (module M00083, complete in this genome)]
1. Acetyl-[acyl-carrier protein] + Malonyl-[acyl-carrier protein] => Acetoacetyl-[acp]. Acetyl-[acyl-carrier protein] + Malonyl-[acyl-carrier protein] <=> Acetoacetyl-[acp] + CO2 + Acyl-carrier protein (R04355, EC 2.3.1.179, 2.3.1.41). Catalysed by 3-oxoacyl-[acyl-carrier-protein] synthase I: fabB (KI609_03220); 3-oxoacyl-[acyl-carrier-protein] synthase II: fabF (KI609_07000), fabF (KI609_19465).
2. Acetoacetyl-[acp] => (3R)-3-Hydroxybutanoyl-[acyl-carrier protein]. (3R)-3-Hydroxybutanoyl-[acyl-carrier protein] + NADP+ <=> Acetoacetyl-[acp] + NADPH + H+ (R04533, EC 1.1.1.100). Catalysed by 3-oxoacyl-[acyl-carrier protein] reductase: KI609_06110, fabG (KI609_06990), KI609_14275, KI609_21660, KI609_21780.
3. (3R)-3-Hydroxybutanoyl-[acyl-carrier protein] => But-2-enoyl-[acyl-carrier protein]. (3R)-3-Hydroxybutanoyl-[acyl-carrier protein] <=> But-2-enoyl-[acyl-carrier protein] + H2O (R04428, EC 4.2.1.59). Catalysed by 3-hydroxyacyl-[acyl-carrier protein] dehydratase / trans-2-decenoyl-[acyl-carrier protein] isomerase: fabA (KI609_03215); 3-hydroxyacyl-[acyl-carrier-protein] dehydratase: fabZ (KI609_08810).
4. But-2-enoyl-[acyl-carrier protein] => Butyryl-[acp]. Butyryl-[acp] + NAD+ <=> But-2-enoyl-[acyl-carrier protein] + NADH + H+ (R04429, EC 1.3.1.9). Catalysed by enoyl-[acyl-carrier protein] reductase I: fabI (KI609_09960); enoyl-[acyl-carrier protein] reductase II: KI609_15845. Alternatively: Butyryl-[acp] + NADP+ <=> But-2-enoyl-[acyl-carrier protein] + NADPH + H+ (R04430, EC 1.3.1.10). Catalysed by enoyl-[acyl-carrier protein] reductase I: fabI.
5. Butyryl-[acp] + Malonyl-[acyl-carrier protein] => 3-Oxohexanoyl-[acp]. Butyryl-[acp] + Malonyl-[acyl-carrier protein] <=> 3-Oxohexanoyl-[acp] + CO2 + Acyl-carrier protein (R04952, EC 2.3.1.179, 2.3.1.41). Catalysed by 3-oxoacyl-[acyl-carrier-protein] synthase I: fabB; 3-oxoacyl-[acyl-carrier-protein] synthase II: fabF.
6. 3-Oxohexanoyl-[acp] => (3R)-3-Hydroxyhexanoyl-[acyl-carrier protein]. (3R)-3-Hydroxyhexanoyl-[acyl-carrier protein] + NADP+ <=> 3-Oxohexanoyl-[acp] + NADPH + H+ (R04953, EC 1.1.1.100). Catalysed by 3-oxoacyl-[acyl-carrier protein] reductase: KI609_06110, fabG, KI609_14275, KI609_21660, KI609_21780.
7. (3R)-3-Hydroxyhexanoyl-[acyl-carrier protein] => trans-Hex-2-enoyl-[acp]. (3R)-3-Hydroxyhexanoyl-[acyl-carrier protein] <=> trans-Hex-2-enoyl-[acp] + H2O (R04954, EC 4.2.1.59). Catalysed by 3-hydroxyacyl-[acyl-carrier protein] dehydratase / trans-2-decenoyl-[acyl-carrier protein] isomerase: fabA; 3-hydroxyacyl-[acyl-carrier-protein] dehydratase: fabZ.
8. trans-Hex-2-enoyl-[acp] => Hexanoyl-[acp]. Hexanoyl-[acp] + NAD+ <=> trans-Hex-2-enoyl-[acp] + NADH + H+ (R04955, EC 1.3.1.9). Catalysed by enoyl-[acyl-carrier protein] reductase I: fabI; enoyl-[acyl-carrier protein] reductase II: KI609_15845. Alternatively: Hexanoyl-[acp] + NADP+ <=> trans-Hex-2-enoyl-[acp] + NADPH + H+ (R04956, EC 1.3.1.10). Catalysed by enoyl-[acyl-carrier protein] reductase I: fabI.
9. Hexanoyl-[acp] + Malonyl-[acyl-carrier protein] => 3-Oxooctanoyl-[acp]. Hexanoyl-[acp] + Malonyl-[acyl-carrier protein] <=> 3-Oxooctanoyl-[acp] + CO2 + Acyl-carrier protein (R04957, EC 2.3.1.179, 2.3.1.41). Catalysed by 3-oxoacyl-[acyl-carrier-protein] synthase I: fabB; 3-oxoacyl-[acyl-carrier-protein] synthase II: fabF.
10. 3-Oxooctanoyl-[acp] => (3R)-3-Hydroxyoctanoyl-[acyl-carrier protein]. (3R)-3-Hydroxyoctanoyl-[acyl-carrier protein] + NADP+ <=> 3-Oxooctanoyl-[acp] + NADPH + H+ (R04536, EC 1.1.1.100). Catalysed by 3-oxoacyl-[acyl-carrier protein] reductase: KI609_06110, fabG, KI609_14275, KI609_21660, KI609_21780.
11. (3R)-3-Hydroxyoctanoyl-[acyl-carrier protein] => trans-Oct-2-enoyl-[acp]. (3R)-3-Hydroxyoctanoyl-[acyl-carrier protein] <=> trans-Oct-2-enoyl-[acp] + H2O (R04537, EC 4.2.1.59). Catalysed by 3-hydroxyacyl-[acyl-carrier protein] dehydratase / trans-2-decenoyl-[acyl-carrier protein] isomerase: fabA; 3-hydroxyacyl-[acyl-carrier-protein] dehydratase: fabZ.
12. trans-Oct-2-enoyl-[acp] => Octanoyl-[acp]. Octanoyl-[acp] + NAD+ <=> trans-Oct-2-enoyl-[acp] + NADH + H+ (R04958, EC 1.3.1.9). Catalysed by enoyl-[acyl-carrier protein] reductase I: fabI; enoyl-[acyl-carrier protein] reductase II: KI609_15845. Alternatively: Octanoyl-[acp] + NADP+ <=> trans-Oct-2-enoyl-[acp] + NADPH + H+ (R04959, EC 1.3.1.10). Catalysed by enoyl-[acyl-carrier protein] reductase I: fabI.
13. Octanoyl-[acp] + Malonyl-[acyl-carrier protein] => 3-Oxodecanoyl-[acp]. Octanoyl-[acp] + Malonyl-[acyl-carrier protein] <=> 3-Oxodecanoyl-[acp] + CO2 + Acyl-carrier protein (R04960, EC 2.3.1.179, 2.3.1.41). Catalysed by 3-oxoacyl-[acyl-carrier-protein] synthase I: fabB; 3-oxoacyl-[acyl-carrier-protein] synthase II: fabF.
14. 3-Oxodecanoyl-[acp] => (3R)-3-Hydroxydecanoyl-[acyl-carrier protein]. (3R)-3-Hydroxydecanoyl-[acyl-carrier protein] + NADP+ <=> 3-Oxodecanoyl-[acp] + NADPH (R04534, EC 1.1.1.100). Catalysed by 3-oxoacyl-[acyl-carrier protein] reductase: KI609_06110, fabG, KI609_14275, KI609_21660, KI609_21780.
15. (3R)-3-Hydroxydecanoyl-[acyl-carrier protein] => trans-Dec-2-enoyl-[acp]. (3R)-3-Hydroxydecanoyl-[acyl-carrier protein] <=> trans-Dec-2-enoyl-[acp] + H2O (R04535, EC 4.2.1.59). Catalysed by 3-hydroxyacyl-[acyl-carrier protein] dehydratase / trans-2-decenoyl-[acyl-carrier protein] isomerase: fabA; 3-hydroxyacyl-[acyl-carrier-protein] dehydratase: fabZ.
16. trans-Dec-2-enoyl-[acp] => Decanoyl-[acp]. Decanoyl-[acp] + NAD+ <=> trans-Dec-2-enoyl-[acp] + NADH + H+ (R04961, EC 1.3.1.9). Catalysed by enoyl-[acyl-carrier protein] reductase I: fabI; enoyl-[acyl-carrier protein] reductase II: KI609_15845. Alternatively: Decanoyl-[acp] + NADP+ <=> trans-Dec-2-enoyl-[acp] + NADPH + H+ (R04962, EC 1.3.1.10). Catalysed by enoyl-[acyl-carrier protein] reductase I: fabI.
17. Decanoyl-[acp] + Malonyl-[acyl-carrier protein] => 3-Oxododecanoyl-[acp]. Decanoyl-[acp] + Malonyl-[acyl-carrier protein] <=> 3-Oxododecanoyl-[acp] + CO2 + Acyl-carrier protein (R04963, EC 2.3.1.179, 2.3.1.41). Catalysed by 3-oxoacyl-[acyl-carrier-protein] synthase I: fabB; 3-oxoacyl-[acyl-carrier-protein] synthase II: fabF.
18. 3-Oxododecanoyl-[acp] => (3R)-3-Hydroxydodecanoyl-[acyl-carrier protein]. (3R)-3-Hydroxydodecanoyl-[acyl-carrier protein] + NADP+ <=> 3-Oxododecanoyl-[acp] + NADPH + H+ (R04964, EC 1.1.1.100). Catalysed by 3-oxoacyl-[acyl-carrier protein] reductase: KI609_06110, fabG, KI609_14275, KI609_21660, KI609_21780.
19. (3R)-3-Hydroxydodecanoyl-[acyl-carrier protein] => trans-Dodec-2-enoyl-[acp]. (3R)-3-Hydroxydodecanoyl-[acyl-carrier protein] <=> trans-Dodec-2-enoyl-[acp] + H2O (R04965, EC 4.2.1.59). Catalysed by 3-hydroxyacyl-[acyl-carrier protein] dehydratase / trans-2-decenoyl-[acyl-carrier protein] isomerase: fabA; 3-hydroxyacyl-[acyl-carrier-protein] dehydratase: fabZ.
20. trans-Dodec-2-enoyl-[acp] => Dodecanoyl-[acyl-carrier protein]. Dodecanoyl-[acyl-carrier protein] + NAD+ <=> trans-Dodec-2-enoyl-[acp] + NADH + H+ (R04724, EC 1.3.1.9). Catalysed by enoyl-[acyl-carrier protein] reductase I: fabI; enoyl-[acyl-carrier protein] reductase II: KI609_15845. Alternatively: Dodecanoyl-[acyl-carrier protein] + NADP+ <=> trans-Dodec-2-enoyl-[acp] + NADPH + H+ (R04725, EC 1.3.1.10). Catalysed by enoyl-[acyl-carrier protein] reductase I: fabI.
21. Dodecanoyl-[acyl-carrier protein] + Malonyl-[acyl-carrier protein] => 3-Oxotetradecanoyl-[acp]. Dodecanoyl-[acyl-carrier protein] + Malonyl-[acyl-carrier protein] <=> 3-Oxotetradecanoyl-[acp] + CO2 + Acyl-carrier protein (R04726, EC 2.3.1.179, 2.3.1.41). Catalysed by 3-oxoacyl-[acyl-carrier-protein] synthase I: fabB; 3-oxoacyl-[acyl-carrier-protein] synthase II: fabF.
22. 3-Oxotetradecanoyl-[acp] => (3R)-3-Hydroxytetradecanoyl-[acyl-carrier protein]. (3R)-3-Hydroxytetradecanoyl-[acyl-carrier protein] + NADP+ <=> 3-Oxotetradecanoyl-[acp] + NADPH + H+ (R04566, EC 1.1.1.100). Catalysed by 3-oxoacyl-[acyl-carrier protein] reductase: KI609_06110, fabG, KI609_14275, KI609_21660, KI609_21780.
23. (3R)-3-Hydroxytetradecanoyl-[acyl-carrier protein] => trans-Tetradec-2-enoyl-[acp]. (3R)-3-Hydroxytetradecanoyl-[acyl-carrier protein] <=> trans-Tetradec-2-enoyl-[acp] + H2O (R04568, EC 4.2.1.59). Catalysed by 3-hydroxyacyl-[acyl-carrier protein] dehydratase / trans-2-decenoyl-[acyl-carrier protein] isomerase: fabA; 3-hydroxyacyl-[acyl-carrier-protein] dehydratase: fabZ.
24. trans-Tetradec-2-enoyl-[acp] => Tetradecanoyl-[acp]. Tetradecanoyl-[acp] + NAD+ <=> trans-Tetradec-2-enoyl-[acp] + NADH + H+ (R04966, EC 1.3.1.9). Catalysed by enoyl-[acyl-carrier protein] reductase I: fabI; enoyl-[acyl-carrier protein] reductase II: KI609_15845. Alternatively: Tetradecanoyl-[acp] + NADP+ <=> trans-Tetradec-2-enoyl-[acp] + NADPH + H+ (R04967, EC 1.3.1.10). Catalysed by enoyl-[acyl-carrier protein] reductase I: fabI.
25. Tetradecanoyl-[acp] + Malonyl-[acyl-carrier protein] => 3-Oxohexadecanoyl-[acp]. Tetradecanoyl-[acp] + Malonyl-[acyl-carrier protein] <=> 3-Oxohexadecanoyl-[acp] + CO2 + Acyl-carrier protein (R04968, EC 2.3.1.179, 2.3.1.41). Catalysed by 3-oxoacyl-[acyl-carrier-protein] synthase I: fabB; 3-oxoacyl-[acyl-carrier-protein] synthase II: fabF.
26. 3-Oxohexadecanoyl-[acp] => (3R)-3-Hydroxypalmitoyl-[acyl-carrier protein]. (3R)-3-Hydroxypalmitoyl-[acyl-carrier protein] + NADP+ <=> 3-Oxohexadecanoyl-[acp] + NADPH + H+ (R04543, EC 1.1.1.100). Catalysed by 3-oxoacyl-[acyl-carrier protein] reductase: KI609_06110, fabG, KI609_14275, KI609_21660, KI609_21780.
27. (3R)-3-Hydroxypalmitoyl-[acyl-carrier protein] => trans-Hexadec-2-enoyl-[acp]. (3R)-3-Hydroxypalmitoyl-[acyl-carrier protein] <=> trans-Hexadec-2-enoyl-[acp] + H2O (R04544, EC 4.2.1.59). Catalysed by 3-hydroxyacyl-[acyl-carrier protein] dehydratase / trans-2-decenoyl-[acyl-carrier protein] isomerase: fabA; 3-hydroxyacyl-[acyl-carrier-protein] dehydratase: fabZ.
28. trans-Hexadec-2-enoyl-[acp] => Hexadecanoyl-[acp]. Hexadecanoyl-[acp] + NAD+ <=> trans-Hexadec-2-enoyl-[acp] + NADH + H+ (R04969, EC 1.3.1.9). Catalysed by enoyl-[acyl-carrier protein] reductase I: fabI; enoyl-[acyl-carrier protein] reductase II: KI609_15845. Alternatively: Hexadecanoyl-[acp] + NADP+ <=> trans-Hexadec-2-enoyl-[acp] + NADPH + H+ (R04970, EC 1.3.1.10). Catalysed by enoyl-[acyl-carrier protein] reductase I: fabI.

[beta-Oxidation (module M00087, complete in this genome)]
1. Palmitoyl-CoA => trans-Hexadec-2-enoyl-CoA. Palmitoyl-CoA + FAD <=> trans-Hexadec-2-enoyl-CoA + FADH2 (R01279, EC 1.3.8.7, 1.3.8.8, 1.3.99.-). Catalysed by acyl-CoA dehydrogenase: KI609_00620, KI609_00905, KI609_01115, KI609_03530, KI609_13820, KI609_22580; long-chain-acyl-CoA dehydrogenase: KI609_00975, KI609_03570; acyl-CoA dehydrogenase: KI609_12515.
2. trans-Hexadec-2-enoyl-CoA <=> (S)-3-Hydroxyhexadecanoyl-CoA. (S)-3-Hydroxyhexadecanoyl-CoA <=> trans-Hexadec-2-enoyl-CoA + H2O (R04738, EC 4.2.1.17). Catalysed by enoyl-CoA hydratase: KI609_04465.
3. (S)-3-Hydroxyhexadecanoyl-CoA <=> 3-Oxopalmitoyl-CoA. (S)-3-Hydroxyhexadecanoyl-CoA + NAD+ <=> 3-Oxopalmitoyl-CoA + NADH + H+ (R04737, EC 1.1.1.35). Catalysed by 3-hydroxyacyl-CoA dehydrogenase: KI609_03465, KI609_11040, KI609_18875, KI609_19175.
4. 3-Oxopalmitoyl-CoA <=> Tetradecanoyl-CoA + Acetyl-CoA. Tetradecanoyl-CoA + Acetyl-CoA <=> CoA + 3-Oxopalmitoyl-CoA (R03991, EC 2.3.1.16). Catalysed by acetyl-CoA acyltransferase: KI609_11045, KI609_00965, KI609_03475, KI609_21580.
5. Tetradecanoyl-CoA => trans-Tetradec-2-enoyl-CoA. Tetradecanoyl-CoA + FAD <=> trans-Tetradec-2-enoyl-CoA + FADH2 (R03990, EC 1.3.8.7, 1.3.8.8, 1.3.99.-). Catalysed by acyl-CoA dehydrogenase: KI609_00620, KI609_00905, KI609_01115, KI609_03530, KI609_13820, KI609_22580; long-chain-acyl-CoA dehydrogenase: KI609_00975, KI609_03570; acyl-CoA dehydrogenase: KI609_12515.
6. trans-Tetradec-2-enoyl-CoA <=> (S)-3-Hydroxytetradecanoyl-CoA. (S)-3-Hydroxytetradecanoyl-CoA <=> trans-Tetradec-2-enoyl-CoA + H2O (R04740, EC 4.2.1.17). Catalysed by enoyl-CoA hydratase: KI609_04465.
7. (S)-3-Hydroxytetradecanoyl-CoA <=> 3-Oxotetradecanoyl-CoA. (S)-3-Hydroxytetradecanoyl-CoA + NAD+ <=> 3-Oxotetradecanoyl-CoA + NADH (R04739, EC 1.1.1.35). Catalysed by 3-hydroxyacyl-CoA dehydrogenase: KI609_03465, KI609_11040, KI609_18875, KI609_19175.
8. 3-Oxotetradecanoyl-CoA <=> Lauroyl-CoA + Acetyl-CoA. Lauroyl-CoA + Acetyl-CoA <=> CoA + 3-Oxotetradecanoyl-CoA (R03858, EC 2.3.1.16). Catalysed by acetyl-CoA acyltransferase: KI609_11045, KI609_00965, KI609_03475, KI609_21580.
9. Lauroyl-CoA => 2-trans-Dodecenoyl-CoA. Lauroyl-CoA + FAD <=> 2-trans-Dodecenoyl-CoA + FADH2 (R03857, EC 1.3.8.7, 1.3.8.8, 1.3.99.-). Catalysed by acyl-CoA dehydrogenase: KI609_00620, KI609_00905, KI609_01115, KI609_03530, KI609_13820, KI609_22580; long-chain-acyl-CoA dehydrogenase: KI609_00975, KI609_03570; acyl-CoA dehydrogenase: KI609_12515.
10. 2-trans-Dodecenoyl-CoA <=> (S)-3-Hydroxydodecanoyl-CoA. (S)-3-Hydroxydodecanoyl-CoA <=> 2-trans-Dodecenoyl-CoA + H2O (R04170, EC 4.2.1.17). Catalysed by enoyl-CoA hydratase: KI609_04465.
11. (S)-3-Hydroxydodecanoyl-CoA <=> 3-Oxododecanoyl-CoA. (S)-3-Hydroxydodecanoyl-CoA + NAD+ <=> 3-Oxododecanoyl-CoA + NADH + H+ (R04741, EC 1.1.1.35). Catalysed by 3-hydroxyacyl-CoA dehydrogenase: KI609_03465, KI609_11040, KI609_18875, KI609_19175.
12. 3-Oxododecanoyl-CoA <=> Decanoyl-CoA + Acetyl-CoA. Decanoyl-CoA + Acetyl-CoA <=> CoA + 3-Oxododecanoyl-CoA (R04742, EC 2.3.1.16). Catalysed by acetyl-CoA acyltransferase: KI609_11045, KI609_00965, KI609_03475, KI609_21580.
13. Decanoyl-CoA => trans-Dec-2-enoyl-CoA. Decanoyl-CoA + FAD <=> trans-Dec-2-enoyl-CoA + FADH2 (R04754, EC 1.3.8.7, 1.3.8.8, 1.3.99.-). Catalysed by acyl-CoA dehydrogenase: KI609_00620, KI609_00905, KI609_01115, KI609_03530, KI609_13820, KI609_22580; long-chain-acyl-CoA dehydrogenase: KI609_00975, KI609_03570; acyl-CoA dehydrogenase: KI609_12515.
14. trans-Dec-2-enoyl-CoA <=> (S)-Hydroxydecanoyl-CoA. (S)-Hydroxydecanoyl-CoA <=> trans-Dec-2-enoyl-CoA + H2O (R04744, EC 4.2.1.17). Catalysed by enoyl-CoA hydratase: KI609_04465.
15. (S)-Hydroxydecanoyl-CoA <=> 3-Oxodecanoyl-CoA. (S)-Hydroxydecanoyl-CoA + NAD+ <=> 3-Oxodecanoyl-CoA + NADH + H+ (R04743, EC 1.1.1.35). Catalysed by 3-hydroxyacyl-CoA dehydrogenase: KI609_03465, KI609_11040, KI609_18875, KI609_19175.
16. 3-Oxodecanoyl-CoA <=> Octanoyl-CoA + Acetyl-CoA. Octanoyl-CoA + Acetyl-CoA <=> CoA + 3-Oxodecanoyl-CoA (R03778, EC 2.3.1.16). Catalysed by acetyl-CoA acyltransferase: KI609_11045, KI609_00965, KI609_03475, KI609_21580.
17. Octanoyl-CoA => trans-Oct-2-enoyl-CoA. Octanoyl-CoA + FAD <=> trans-Oct-2-enoyl-CoA + FADH2 (R03777, EC 1.3.8.7, 1.3.8.8, 1.3.99.-). Catalysed by acyl-CoA dehydrogenase: KI609_00620, KI609_00905, KI609_01115, KI609_03530, KI609_13820, KI609_22580; long-chain-acyl-CoA dehydrogenase: KI609_00975, KI609_03570; acyl-CoA dehydrogenase: KI609_12515.
18. trans-Oct-2-enoyl-CoA <=> (S)-3-Hydroxyoctanoyl-CoA. (S)-3-Hydroxyoctanoyl-CoA <=> trans-Oct-2-enoyl-CoA + H2O (R04746, EC 4.2.1.17). Catalysed by enoyl-CoA hydratase: KI609_04465.
19. (S)-3-Hydroxyoctanoyl-CoA <=> 3-Oxooctanoyl-CoA. (S)-3-Hydroxyoctanoyl-CoA + NAD+ <=> 3-Oxooctanoyl-CoA + NADH + H+ (R04745, EC 1.1.1.35). Catalysed by 3-hydroxyacyl-CoA dehydrogenase: KI609_03465, KI609_11040, KI609_18875, KI609_19175.
20. 3-Oxooctanoyl-CoA <=> Hexanoyl-CoA + Acetyl-CoA. Hexanoyl-CoA + Acetyl-CoA <=> CoA + 3-Oxooctanoyl-CoA (R04747, EC 2.3.1.16). Catalysed by acetyl-CoA acyltransferase: KI609_11045, KI609_00965, KI609_03475, KI609_21580.
21. Hexanoyl-CoA => trans-Hex-2-enoyl-CoA. Hexanoyl-CoA + FAD <=> trans-Hex-2-enoyl-CoA + FADH2 (R04751, EC 1.3.8.1, 1.3.8.7, 1.3.8.8, 1.3.99.-). Catalysed by butyryl-CoA dehydrogenase: KI609_19775; acyl-CoA dehydrogenase: KI609_00620, KI609_00905, KI609_01115, KI609_03530, KI609_13820, KI609_22580; long-chain-acyl-CoA dehydrogenase: KI609_00975, KI609_03570; acyl-CoA dehydrogenase: KI609_12515.
22. trans-Hex-2-enoyl-CoA <=> (S)-Hydroxyhexanoyl-CoA. (S)-Hydroxyhexanoyl-CoA <=> trans-Hex-2-enoyl-CoA + H2O (R04749, EC 4.2.1.17). Catalysed by enoyl-CoA hydratase: KI609_04465.
23. (S)-Hydroxyhexanoyl-CoA <=> 3-Oxohexanoyl-CoA. (S)-Hydroxyhexanoyl-CoA + NAD+ <=> 3-Oxohexanoyl-CoA + NADH + H+ (R04748, EC 1.1.1.35). Catalysed by 3-hydroxyacyl-CoA dehydrogenase: KI609_03465, KI609_11040, KI609_18875, KI609_19175.
24. 3-Oxohexanoyl-CoA <=> Butanoyl-CoA + Acetyl-CoA. Acetyl-CoA + Butanoyl-CoA <=> CoA + 3-Oxohexanoyl-CoA (R01177, EC 2.3.1.16, 2.3.1.9). Catalysed by acetyl-CoA C-acetyltransferase: KI609_00875, KI609_03560, KI609_11045, KI609_11680, KI609_13265, KI609_19795; acetyl-CoA acyltransferase: KI609_11045, KI609_00965, KI609_03475, KI609_21580.
25. Butanoyl-CoA <=> Crotonoyl-CoA. Butanoyl-CoA + FAD <=> FADH2 + Crotonoyl-CoA (R01175, EC 1.3.8.1, 1.3.8.7, 1.3.99.-). Catalysed by butyryl-CoA dehydrogenase: KI609_19775; acyl-CoA dehydrogenase: KI609_00620, KI609_00905, KI609_01115, KI609_03530, KI609_13820, KI609_22580; acyl-CoA dehydrogenase: KI609_12515.
26. Crotonoyl-CoA <=> (S)-3-Hydroxybutanoyl-CoA. (S)-3-Hydroxybutanoyl-CoA <=> Crotonoyl-CoA + H2O (R03026, EC 4.2.1.17). Catalysed by enoyl-CoA hydratase: KI609_04465.
27. (S)-3-Hydroxybutanoyl-CoA <=> Acetoacetyl-CoA. (S)-3-Hydroxybutanoyl-CoA + NAD+ <=> Acetoacetyl-CoA + NADH + H+ (R01975, EC 1.1.1.35). Catalysed by 3-hydroxyacyl-CoA dehydrogenase: KI609_03465, KI609_11040, KI609_18875, KI609_19175.
28. Acetoacetyl-CoA <=> Acetyl-CoA. 2 Acetyl-CoA <=> CoA + Acetoacetyl-CoA (R00238, EC 2.3.1.16, 2.3.1.9). Catalysed by acetyl-CoA C-acetyltransferase: KI609_00875, KI609_03560, KI609_11045, KI609_11680, KI609_13265, KI609_19795; acetyl-CoA acyltransferase: KI609_11045, KI609_00965, KI609_03475, KI609_21580.

[Fatty acid biosynthesis, initiation (module M00082, complete in this genome)]
1. Acetyl-CoA => Malonyl-CoA. ATP + Acetyl-CoA + HCO3- <=> ADP + Orthophosphate + Malonyl-CoA (R00742, EC 6.4.1.2). Catalysed by acetyl-CoA carboxylase, biotin carboxylase subunit: accC (KI609_04350); acetyl-CoA carboxylase carboxyl transferase subunit alpha: KI609_15495; acetyl-CoA carboxylase carboxyl transferase subunit beta: accD (KI609_07330); acetyl-CoA carboxylase biotin carboxyl carrier protein: KI609_04345.
2. Malonyl-CoA => Malonyl-[acyl-carrier protein]. Malonyl-CoA + Acyl-carrier protein <=> CoA + Malonyl-[acyl-carrier protein] (R01626, EC 2.3.1.39). Catalysed by [acyl-carrier-protein] S-malonyltransferase: fabD (KI609_06985).
3. From the substrate of step 1: Acetyl-CoA => Acetyl-[acyl-carrier protein]. Reaction R01624. No gene is listed for this step.
4. Acetyl-[acyl-carrier protein] + Malonyl-[acyl-carrier protein] => Acetoacetyl-[acp]. Reaction R04355 (fabB, fabF), as in step 1 of module M00083.
* Alternative to steps 3-4: Acetyl-CoA + Malonyl-[acyl-carrier protein] => Acetoacetyl-[acp]. Acetyl-CoA + Malonyl-[acyl-carrier protein] <=> Acetoacetyl-[acp] + CoA + CO2 (R10707, EC 2.3.1.180). Catalysed by 3-oxoacyl-[acyl-carrier-protein] synthase III: KI609_06980.

[Further reactions]
* Hexadecanoic acid => Palmitoyl-CoA. ATP + Hexadecanoic acid + CoA <=> AMP + Palmitoyl-CoA + Diphosphate (R01280, EC 6.2.1.3). Catalysed by long-chain-fatty-acid---CoA ligase: KI609_00970, KI609_02205, KI609_02730, KI609_03155, KI609_03580, KI609_11765, KI609_21315.
* Hexadecanoyl-[acp] => 3-Oxostearoyl-[acp]. Hexadecanoyl-[acp] + Malonyl-[acyl-carrier protein] <=> 3-Oxostearoyl-[acp] + Acyl-carrier protein + CO2 (R07762, EC 2.3.1.179, 2.3.1.41). Catalysed by 3-oxoacyl-[acyl-carrier-protein] synthase I: fabB; 3-oxoacyl-[acyl-carrier-protein] synthase II: fabF.
* 3-Oxostearoyl-[acp] => (3R)-3-Hydroxyoctadecanoyl-[acyl-carrier protein]. 3-Oxostearoyl-[acp] + NADPH + H+ <=> (3R)-3-Hydroxyoctadecanoyl-[acyl-carrier protein] + NADP+ (R07763, EC 1.1.1.100). Catalysed by 3-oxoacyl-[acyl-carrier protein] reductase: KI609_06110, fabG, KI609_14275, KI609_21660, KI609_21780.
* (3R)-3-Hydroxyoctadecanoyl-[acyl-carrier protein] => (2E)-Octadecenoyl-[acp]. (3R)-3-Hydroxyoctadecanoyl-[acyl-carrier protein] <=> (2E)-Octadecenoyl-[acp] + H2O (R07764, EC 2.3.1.-, 4.2.1.-). Catalysed by 3-hydroxyacyl-[acyl-carrier-protein] dehydratase: fabZ.
* (2E)-Octadecenoyl-[acp] => Octadecanoyl-[acyl-carrier protein]. (2E)-Octadecenoyl-[acp] + NADH + H+ <=> Octadecanoyl-[acyl-carrier protein] + NAD+ (R07765, EC 1.3.1.9). Catalysed by enoyl-[acyl-carrier protein] reductase I: fabI; enoyl-[acyl-carrier protein] reductase II: KI609_15845.
* Links Stearoyl-CoA and Oleoyl-CoA. Stearoyl-CoA + 2 Ferrocytochrome b5 + Oxygen + 2 H+ <=> Oleoyl-CoA + 2 Ferricytochrome b5 + 2 H2O (R02222, EC 1.14.19.1). Catalysed by stearoyl-CoA desaturase (Delta-9 desaturase): KI609_06275.

[Modules complete in this genome]
* beta-Oxidation, acyl-CoA synthesis (M00086)
* Fatty acid biosynthesis, initiation (M00082)
* Fatty acid biosynthesis, elongation (M00083)
* beta-Oxidation (M00087)
